AGORA2 Klebsiella pneumoniae hvKP1: Selenoamino acid metabolism
Organism: Klebsiella pneumoniae hvKP1
5 reactions and 11 genes.
Reactions are grouped by the subsystem they have in other AGORA2 strains.

reaction | equation | compartment | EC | gene rule | PMID
Cystathionine Gamma-Lyase | H2O + selenomethionine ⇌ 2-Oxobutanoate + Methaneselenol + Ammonium | cytoplasm | 4.4.1.1 | 1267897.3.1583.peg | -
Se-Adenosylselenohomocysteine Hydrolase | H2O + Se-Adenosylselenohomocysteine → Adenosine + Selenohomocysteine | cytoplasm | 3.3.1.1 | WP_004178723.1 or WP_004210873.1 or WP_004214561.1 or G057_RS00260 or G057_RS0125760 | -
Selanocystathionine Beta-Synthase | Selenohomocysteine + L-serine → H2O + Selenocystathionine | cytoplasm | 4.2.1.22 | G057_RS17375 or WP_004195693.1 | -
Selenophosphate Synthase | ATP + H2O + Selenide → AMP + phosphate + Selenophosphate | cytoplasm | 2.7.9.3 | G057_RS04350 or WP_002920552.1 | -
selenocysteine synthase | Selenophosphate + L-Seryl-tRNA(Sec) → H+ + phosphate + L-Selenocysteinyl-tRNA(Sec) | cytoplasm | 2.9.1.1 | WP_004151211.1 | -

Genes: 1267897.3.1583.peg, WP_004178723.1, WP_004210873.1, WP_004214561.1, G057_RS00260, G057_RS0125760, WP_004151211.1, G057_RS17375, WP_004195693.1, G057_RS04350, WP_002920552.1